BO (cumbof/muODE): UTP and CTP dephosphorylation I
Organism: an organism or community that the file does not name
19 reactions and 6 genes.

1. ATP phosphohydrolase (protein-secreting), EC 7.1.2.2
   H2O + ATP → H+ + ADP + Phosphate  (cytosol)
   Genes: CP012938_1_1291 or CP012938_1_912 or CP012938_1_1283

2. Adenosine 5'-monophosphate phosphohydrolase, EC 3.1.3.5
   H2O + AMP → Phosphate + Adenosine  (cytosol)
   Genes: CP012938_1_4213

3. Cytidine-5'-monophosphate phosphohydrolase, EC 3.1.3.5
   H2O + CMP → Phosphate + Cytidine  (cytosol)
   Genes: CP012938_1_4213

4. UTP:ammonia ligase(ADP-forming), EC 6.3.4.2
   ATP + NH3 + UTP → 2 H+ + ADP + Phosphate + CTP  (cytosol)
   Genes: CP012938_1_1117

5. UTP:L-glutamine amido-ligase (ADP-forming), EC 6.3.4.2
   H2O + ATP + L-Glutamine + UTP → 2 H+ + ADP + Phosphate + L-Glutamate + CTP  (cytosol)
   Genes: CP012938_1_1117

6. Uridine 5'-monophosphate phosphohydrolase, EC 3.1.3.5
   H2O + UMP → Phosphate + Uridine  (cytosol)
   Genes: CP012938_1_4213

7. Inosine 5'-monophosphate phosphohydrolase, EC 3.1.3.5
   H2O + IMP → Phosphate + Inosine  (cytosol)
   Genes: CP012938_1_4213

8. Guanosine 5'-monophosphate phosphohydrolase, EC 3.1.3.5
   H2O + GMP → Phosphate + Guanosine  (cytosol)
   Genes: CP012938_1_4213

9. Thymidylate 5'-phosphohydrolase, EC 3.1.3.5
   H2O + dTMP → Phosphate + Thymidine  (cytosol)
   Genes: CP012938_1_4213

10. dCDP nucleotidohydrolase, EC 3.6.1.9, 3.6.1.12, 3.6.1.65
   H2O + dCDP → 2 H+ + Phosphate + dCMP  (cytosol)
   Genes: CP012938_1_1726

11. 2'-Deoxycytidine 5'-monophosphate phosphohydrolase, EC 3.1.3.5
   H2O + dCMP → Phosphate + Deoxycytidine  (cytosol)
   Genes: CP012938_1_4213

12. 2'-Deoxyguanosine 5'-monophosphate phosphohydrolase, EC 3.1.3.5
   H2O + dGMP → Phosphate + Deoxyguanosine  (cytosol)
   Genes: CP012938_1_4213

13. 2'-Deoxyadenosine 5'-monophosphate phosphohydrolase, EC 3.1.3.5
   H2O + dAMP → Phosphate + Deoxyadenosine  (cytosol)
   Genes: CP012938_1_4213

14. 2'-Deoxyuridine 5'-monophosphate phosphohydrolase, EC 3.1.3.5
   H2O + dUMP → Phosphate + Deoxyuridine  (cytosol)
   Genes: CP012938_1_4213

15. Nicotinamide ribonucleotide phosphohydrolase, EC 3.1.3.5
   H2O + Nicotinamide ribonucleotide → Phosphate + N-Ribosylnicotinamide  (cytosol)
   Genes: CP012938_1_4213

16. Xanthosine 5'-phosphate phosphohydrolase, EC 3.1.3.5
   H2O + XMP → Phosphate + Xanthosine  (cytosol)
   Genes: CP012938_1_4213

17. Nicotinate D-ribonucleotide phosphohydrolase, EC 3.1.3.5
   H2O + Nicotinate ribonucleotide → Phosphate + Nicotinate D-ribonucleoside  (cytosol)
   Genes: CP012938_1_4213

18. 5'-ribonucleotide phosphohydrolase, EC 3.1.3.5
   H2O + 5'-Ribonucleotide → H+ + Phosphate + Ribonucleoside  (cytosol)
   Genes: CP012938_1_4213

19. 5'-nucleotidase (dIMP), EC 3.1.3.5
   H2O + dIMP → Phosphate + Deoxyinosine  (cytosol)
   Genes: CP012938_1_4213

Genes: CP012938_1_1291, CP012938_1_912, CP012938_1_1283, CP012938_1_4213, CP012938_1_1117, CP012938_1_1726